One subsystem of GCF_000349945.1 (allons42/eBiota), a genome-scale metabolic model of an organism or community that the file does not name: 17 reactions and 8 genes.
The model file names no subsystems; reactions are grouped by the subsystem or pathway that their identifiers have in BiGG, VMH, KEGG or MetaCyc, so a group may be only a fragment of its pathway.

1. Lysine oxygenase, EC 1.13.12.2
   L-Lysine + O2 -> CO2 + H+ + H2O + 5-Aminopentanamide  (cytosol)

2. APENTAMAH, EC 3.5.1.30
   H2O + 5-Aminopentanamide -> 5-Aminopentanoate + Ammonia  (cytosol)

3. 5-aminopentanoate:2-oxoglutarate aminotransferase, EC 2.6.1.48
   2-Oxoglutarate + 5-Aminopentanoate <-> L-Glutamate + 5-Oxopentanoate  (cytosol)
   Genes: WP_197538764.1

4. 2 aminoadipate transaminase, EC 2.6.1.39
   L-Glutamate + 2 Oxoadipate <-> 2-Oxoglutarate + L 2 Aminoadipate  (cytosol)

5. D Lysine2 oxoglutarate aminotransferase
   2-Oxoglutarate + D-Lysine <-> D-Glutamate + 6-Amino-2-oxohexanoate  (cytosol)
   Genes: WP_015434092.1

6. PPD2CSPp spontaneous cyclization reaction
   6-Amino-2-oxohexanoate <-> H2O + Delta1-Piperideine-2-carboxylate  (cytosol)

7. L PipecolateNADP 2 oxidoreductase, EC 1.5.1.21
   H+ + NADPH + Delta1-Piperideine-2-carboxylate -> NADP+ + L-Pipecolate  (cytosol)

8. L Pipecolateoxygen 1 6 oxidoreductase, EC 1.5.3.7
   O2 + L-Pipecolate -> H+ + Hydrogen peroxide + 2,3,4,5-Tetrahydropyridine-2-carboxylate  (cytosol)

9. AAPSAS, EC 1.2.1.31, 1.4.1.18
   H+ + H2O + 2,3,4,5-Tetrahydropyridine-2-carboxylate <-> L 2 Aminoadipate 6 semialdehyde  (cytosol)

10. L-aminoadipate-semialdehyde dehydrogenase (NADH), EC 1.2.1.31
   H2O + NAD+ + L 2 Aminoadipate 6 semialdehyde -> 2 H+ + NADH + L 2 Aminoadipate  (cytosol)
   Genes: WP_015435696.1

11. D Lysinepyruvate aminotransferase
   Pyruvate + D-Lysine <-> D-Alanine + 6-Amino-2-oxohexanoate  (cytosol)
   Genes: WP_015434092.1

12. Glutarate-semialdehyde:NAD+ oxidoreductase, EC 1.2.1.20
   H2O + NAD+ + 5-Oxopentanoate -> 2 H+ + NADH + Glutarate  (cytosol)
   Genes: WP_015434198.1 or WP_172642477.1

13. Glutaryl-CoA synthetase, EC 6.2.1.6
   ATP + CoA + Glutarate -> ADP + Phosphate + Glutaryl-CoA  (cytosol)

14. Glutaryl-CoA dehydrogenase (citosol), EC 1.3.99.7
   FAD + H+ + Glutaryl-CoA -> Crotonoyl-CoA + CO2 + FADH2  (cytosol)
   Genes: WP_015433689.1

15. Lysine racemase, EC 5.1.1.9
   L-Lysine <-> D-Lysine  (cytosol)

16. 2 Oxoadipatelipoamde 2 oxidoreductase decarboxylating and acceptor succinylating, EC 1.2.4.2
   H+ + 2 Oxoadipate + Lipoamide -> CO2 + S-Glutaryldihydrolipoamide  (cytosol)
   Genes: WP_015435443.1

17. Glutaryl CoAdihydrolipoamide S succinyltransferase, EC 2.3.1.61
   CoA + S-Glutaryldihydrolipoamide -> Dihydrolipoamide + Glutaryl-CoA  (cytosol)
   Genes: WP_015435442.1

Subsystem: Lysine metabolism